Tyrosine metabolism in Lacticaseibacillus paracasei ATCC 334
Subsystem of KBase model GCF_000014525.1, a genome-scale metabolic model of Lacticaseibacillus paracasei ATCC 334. It holds 3 reactions.
The model file names no subsystems; reactions are grouped by the subsystem or pathway that their identifiers have in BiGG, VMH, KEGG or MetaCyc, so a group may be only a fragment of its pathway.

- H+ + Fumarate + Acetoacetate => H2O + Fumarylacetoacetate in the cytosol. 4-fumarylacetoacetate fumarylhydrolase (EC 3.7.1.2), no gene assigned.
- Fumarylacetoacetate => 4-Maleylacetoacetate in the cytosol. 4-Maleylacetoacetate cis-trans-isomerase (EC 5.2.1.2), no gene assigned.
- H+ + 4-Maleylacetoacetate => O2 + Homogentisate in the cytosol. Homogentisate:oxygen 1,2-oxidoreductase (decyclizing) (EC 1.13.11.5), no gene assigned.